2702.514 (emmamglass/bacterialvaginosis_interactions): Folate biosynthesis
Organism: Gardnerella vaginalis
8 reactions and 5 genes.
The model file names no subsystems; reactions are grouped by the subsystem or pathway that their identifiers have in BiGG, VMH, KEGG or MetaCyc, so a group may be only a fragment of its pathway.
Gene identifiers with a prefix, such as gvh:HMPREF9231_1112, appear to be sequence matches in KEGG and can belong to other species.

1. Dihydroneopterin Aldolase (rxn30368_c), EC 4.1.2.25
   Dihydroneopterin <-> Glycolaldehyde + 6-hydroxymethyl dihydropterin  (cytosol)
   Genes: gvh:HMPREF9231_1112

2. 2-amino-4-hydroxy-6-hydroxymethyldihydropteridine diphosphokinase (rxn30396_c), EC 2.7.6.3
   6-hydroxymethyl dihydropterin + ATP <-> 2-Amino-4-hydroxy-6-hydroxymethyl-7-8-dihydropteridinediphosphate + AMP + 2 H+  (cytosol)
   Genes: gvh:HMPREF9231_1112

3. Gtp 8,9-Hydrolase (rxn00302_c), EC 3.5.4.16
   H2O + GTP -> Formamidopyrimidine nucleoside triphosphate + H+  (cytosol)
   Genes: fmo:C4N19_01830

4. Formamidopyrimidine Nucleoside Triphosphate Amidohydrolase (rxn03419_c), EC 3.5.4.16
   H2O + Formamidopyrimidine nucleoside triphosphate <-> 2,5-Diaminopyrimidine nucleoside triphosphate + Formate + H+  (cytosol)
   Genes: fmo:C4N19_01830

5. 2,5-Diaminopyrimidine Nucleoside Triphosphate Mutase (rxn03421_c), EC 3.5.4.16
   2,5-Diaminopyrimidine nucleoside triphosphate <-> 2,5-Diamino-6-(5'-triphosphoryl-3',4'-trihydroxy-2'-oxopentyl)- amino-4-oxopyrimidine  (cytosol)
   Genes: fmo:C4N19_01830

6. 2-Amino-4-Hydroxy-6-(Erythro-1,2,3-Trihydroxypropyl) Dihydropteridine Triphosphate Hydrolase (rxn03174_c), EC 3.5.4.16
   2,5-Diamino-6-(5'-triphosphoryl-3',4'-trihydroxy-2'-oxopentyl)- amino-4-oxopyrimidine -> 7,8-Dihydroneopterin 3'-triphosphate + H2O  (cytosol)
   Genes: fmo:C4N19_01830

7. Aminodeoxychorismate Synthase (rxn20499_c), EC 2.6.1.85
   Chorismate + L-Glutamine <-> ADC + L-Glutamate  (cytosol)
   Genes: rha:RHA1_ro06665 or hco:LOKO_02855

8. 7,8-dihydrofolate synthetase (rxn19488_c), EC 6.3.2.12, 6.3.2.17
   Dihydropteroate + ATP + L-Glutamate -> ADP + Phosphate + H+ + Dihydrofolate  (cytosol)
   Genes: gvg:HMPREF0421_21186

Genes: gvh:HMPREF9231_1112, fmo:C4N19_01830, rha:RHA1_ro06665, hco:LOKO_02855, gvg:HMPREF0421_21186